Cardiolipin Biosynthesis CL(16:0/14:0/20:5(5Z,8Z,11Z,14Z,17Z)/22:5(7Z,10Z,13Z,16Z,19Z)) (SMP0205811)

Organism: Homo sapiens
Category: Metabolite Pathway / Metabolic

Summary:
Cardiolipin (CL) is an important component of the inner mitochondrial membrane where it constitutes about 20% of the total lipid composition. It is essential for the optimal function of numerous enzymes that are involved in mitochondrial energy metabolism (Wikipedia). Cardiolipin biosynthesis occurs mainly in the mitochondria, but there also exists an alternative synthesis route for CDP-diacylglycerol that takes place in the endoplasmic reticulum. This second route may supplement this pathway. All membrane-localized enzymes are coloured dark green in the image. First, dihydroxyacetone phosphate (or glycerone phosphate) from glycolysis is used by the cytosolic enzyme glycerol-3-phosphate dehydrogenase [NAD(+)] to synthesize sn-glycerol 3-phosphate. Second, the mitochondrial outer membrane enzyme glycerol-3-phosphate acyltransferase esterifies an acyl-group to the sn-1 position of sn-glycerol 3-phosphate to form 1-acyl-sn-glycerol 3-phosphate (lysophosphatidic acid or LPA). Third, the enzyme 1-acyl-sn-glycerol-3-phosphate acyltransferase converts LPA into phosphatidic acid (PA or 1,2-diacyl-sn-glycerol 3-phosphate) by esterifying an acyl-group to the sn-2 position of the glycerol backbone. PA is then transferred to the inner mitochondrial membrane to continue cardiolipin synthesis. Fourth, magnesium-dependent phosphatidate cytidylyltransferase catalyzes the conversion of PA into CDP-diacylglycerol. Fifth, CDP-diacylglycerol--glycerol-3-phosphate 3-phosphatidyltransferase synthesizes phosphatidylglycerophosphate (PGP). Sixth, phosphatidylglycerophosphatase and protein-tyrosine phosphatase dephosphorylates PGP to form phosphatidylglycerol (PG). Last, cardiolipin synthase catalyzes the synthesis of cardiolipin by transferring a phosphatidyl group from a second CDP-diacylglycerol to PG. It requires a divalent metal cation cofactor.

Reactions among these elements:
1. Dihydroxyacetone phosphate + NADH => Glycerol 3-phosphate + NAD; catalyst: Glycerol-3-phosphate dehydrogenase [NAD(+)], cytoplasmic (GPD1)

Proteins:
Glycerol-3-phosphate dehydrogenase [NAD(+)], cytoplasmic (GPD1, P21695); 1-Acyl-sn-glycerol-3-phosphate acyltransferase epsilon (AGPAT5, Q9NUQ2); Phosphatidate cytidylyltransferase 2 (CDS2, O95674); CDP-diacylglycerol--glycerol-3-phosphate 3-phosphatidyltransferase, mitochondrial (PGS1, Q32NB8); Phosphatidylglycerophosphatase and protein-tyrosine phosphatase 1 (PTPMT1, Q8WUK0); Cardiolipin synthase (CRLS1, Q9UJA2); Glycerol-3-phosphate acyltransferase

Genes in the diagram:
GPAM

Metabolites:
CDP-DG(16:0/14:0); Coenzyme A; Cytidine monophosphate; Cytidine triphosphate; Dihydroxyacetone phosphate; Glycerol 3-phosphate; Hydrogen Ion; LysoPA(16:0/0:0); NAD; NADH; PA(16:0/14:0); PG(16:0/16:0); PGP(16:0/14:0); Phosphate; Pyrophosphate; Tetradecanoyl-CoA ; Water

References:
PMID 16678169, PMID 21173190, PMID 22409430, PMID 16460752, PMID 24549054, PMID 7772607, PMID 14702039, PMID 17974005